Cardiolipin Biosynthesis CL(11:0/a-15:0/i-19:0/21:0) (SMP0613062)

Organism: Rattus norvegicus
Category: Metabolite Pathway / Metabolic
Propagated by homology from SMP0186360

Summary:
Cardiolipin (CL) is an important component of the inner mitochondrial membrane where it constitutes about 20% of the total lipid composition. It is essential for the optimal function of numerous enzymes that are involved in mitochondrial energy metabolism (Wikipedia). Cardiolipin biosynthesis occurs mainly in the mitochondria, but there also exists an alternative synthesis route for CDP-diacylglycerol that takes place in the endoplasmic reticulum. This second route may supplement this pathway. All membrane-localized enzymes are coloured dark green in the image. First, dihydroxyacetone phosphate (or glycerone phosphate) from glycolysis is used by the cytosolic enzyme glycerol-3-phosphate dehydrogenase [NAD(+)] to synthesize sn-glycerol 3-phosphate. Second, the mitochondrial outer membrane enzyme glycerol-3-phosphate acyltransferase esterifies an acyl-group to the sn-1 position of sn-glycerol 3-phosphate to form 1-acyl-sn-glycerol 3-phosphate (lysophosphatidic acid or LPA). Third, the enzyme 1-acyl-sn-glycerol-3-phosphate acyltransferase converts LPA into phosphatidic acid (PA or 1,2-diacyl-sn-glycerol 3-phosphate) by esterifying an acyl-group to the sn-2 position of the glycerol backbone. PA is then transferred to the inner mitochondrial membrane to continue cardiolipin synthesis. Fourth, magnesium-dependent phosphatidate cytidylyltransferase catalyzes the conversion of PA into CDP-diacylglycerol. Fifth, CDP-diacylglycerol--glycerol-3-phosphate 3-phosphatidyltransferase synthesizes phosphatidylglycerophosphate (PGP). Sixth, phosphatidylglycerophosphatase and protein-tyrosine phosphatase dephosphorylates PGP to form phosphatidylglycerol (PG). Last, cardiolipin synthase catalyzes the synthesis of cardiolipin by transferring a phosphatidyl group from a second CDP-diacylglycerol to PG. It requires a divalent metal cation cofactor.

References:
PMID 15057822, PMID 22673903, PMID 15489334, PMID 15632090